# Cardiolipin Biosynthesis CL(18:2(9Z,12Z)/18:2(9Z,12Z)/16:0/20:3(11Z,14Z,17Z)) (PW301080)

Organism: Mus musculus
Category: Metabolic
Propagated by homology from PW219319

## Summary
Cardiolipin (CL) is an important component of the inner mitochondrial membrane where it constitutes about 20% of the total lipid composition. It is essential for the optimal function of numerous enzymes that are involved in mitochondrial energy metabolism (Wikipedia). Cardiolipin biosynthesis occurs mainly in the mitochondria, but there also exists an alternative synthesis route for CDP-diacylglycerol that takes place in the endoplasmic reticulum. This second route may supplement this pathway. All membrane-localized enzymes are coloured dark green in the image. First, dihydroxyacetone phosphate (or glycerone phosphate) from glycolysis is used by the cytosolic enzyme glycerol-3-phosphate dehydrogenase [NAD(+)] to synthesize sn-glycerol 3-phosphate. Second, the mitochondrial outer membrane enzyme glycerol-3-phosphate acyltransferase esterifies an acyl-group to the sn-1 position of sn-glycerol 3-phosphate to form 1-acyl-sn-glycerol 3-phosphate (lysophosphatidic acid or LPA). Third, the enzyme 1-acyl-sn-glycerol-3-phosphate acyltransferase converts LPA into phosphatidic acid (PA or 1,2-diacyl-sn-glycerol 3-phosphate) by esterifying an acyl-group to the sn-2 position of the glycerol backbone. PA is then transferred to the inner mitochondrial membrane to continue cardiolipin synthesis. Fourth, magnesium-dependent phosphatidate cytidylyltransferase catalyzes the conversion of PA into CDP-diacylglycerol. Fifth, CDP-diacylglycerol--glycerol-3-phosphate 3-phosphatidyltransferase synthesizes phosphatidylglycerophosphate (PGP). Sixth, phosphatidylglycerophosphatase and protein-tyrosine phosphatase dephosphorylates PGP to form phosphatidylglycerol (PG). Last, cardiolipin synthase catalyzes the synthesis of cardiolipin by transferring a phosphatidyl group from a second CDP-diacylglycerol to PG. It requires a divalent metal cation cofactor.

## Reactions among these elements
1. Dihydroxyacetone phosphate + NADH => Glycerol 3-phosphate + NAD; catalysed by Glycerol-3-phosphate dehydrogenase [NAD(+)], cytoplasmic (Gpd1)
2. Linoleoyl-CoA + Glycerol 3-phosphate => Coenzyme A + LysoPA(18:2(9Z,12Z)/0:0); catalysed by Glycerol-3-phosphate acyltransferase (Gpam), glycerol-3-phosphate acyltransferase
3. LysoPA(18:2(9Z,12Z)/0:0) + Linoleoyl-CoA => PA(18:2(9Z,12Z)/18:2(9Z,12Z)) + Coenzyme A; catalysed by 1-Acyl-sn-glycerol-3-phosphate acyltransferase epsilon (Agpat5)
4. Cytidine triphosphate + PA(18:2(9Z,12Z)/18:2(9Z,12Z)) => Pyrophosphate + CDP-DG(18:2(9Z,12Z)/18:2(9Z,12Z)); catalysed by Phosphatidate cytidylyltransferase 2 (Cds2)
5. CDP-DG(18:2(9Z,12Z)/18:2(9Z,12Z)) + Glycerol 3-phosphate => PGP(18:2(9Z,12Z)/18:2(9Z,12Z)) + Cytidine monophosphate; catalysed by CDP-diacylglycerol--glycerol-3-phosphate 3-phosphatidyltransferase, mitochondrial (Pgs1)

## Proteins
Glycerol-3-phosphate dehydrogenase [NAD(+)], cytoplasmic (Gpd1, P13707); Glycerol-3-phosphate dehydrogenase [NAD(+)], cytoplasmic (Gpd1, Q5DTS5); 1-Acyl-sn-glycerol-3-phosphate acyltransferase epsilon (Agpat5, Q9D1E8); 1-acyl-sn-glycerol-3-phosphate acyltransferase epsilon (Agpat5, Q8CGN6); Phosphatidate cytidylyltransferase 2 (Cds2, Q99L43); Phosphatidate cytidylyltransferase 2 (Cds2, Q6NSU1); CDP-diacylglycerol--glycerol-3-phosphate 3-phosphatidyltransferase, mitochondrial (Pgs1, Q8BHF7); CDP-diacylglycerol--glycerol-3-phosphate 3-phosphatidyltransferase, mitochondrial (Pgs1, Q8R4R7); Phosphatidylglycerophosphatase and protein-tyrosine phosphatase 1 (Ptpmt1, Q66GT5); Phosphatidylglycerophosphatase and protein-tyrosine phosphatase 1 (Ptpmt1, Q9D622); Glycerol-3-phosphate acyltransferase; Cardiolipin synthase

## Genes in the diagram
Gpam, Crls1

## Metabolites
CDP-DG(18:2(9Z,12Z)/18:2(9Z,12Z)); Coenzyme A; Cytidine monophosphate; Cytidine triphosphate; Dihydroxyacetone phosphate; Glycerol 3-phosphate; Hydrogen Ion; Linoleoyl-CoA; LysoPA(18:2(9Z,12Z)/0:0); NAD; NADH; PA(18:2(9Z,12Z)/18:2(9Z,12Z)); PG(16:0/16:0); PGP(18:2(9Z,12Z)/18:2(9Z,12Z)); Phosphate; Pyrophosphate; Water